A KEGG organism pathway
Organism: Salmonella enterica subsp. enterica serovar Typhimurium D23580 (Prokaryotes > Bacteria > Enterobacteria > Salmonella)
Projected from a reference pathway through KEGG orthologs, so not all of it need apply to this organism.
Only part of this genome's gene assignments is listed here.

Genes
STMMW_26111: prophage tail assembly protein [K26975]

This pathway is Virion - Bacteriophage lambda - Salmonella enterica subsp. enterica serovar Typhimurium D23580.
KEGG pathway sev03258
Class: Genetic Information Processing > Information processing in viruses
